One subsystem of reduced_model (LewisLabUCSD/iCHO3K), a genome-scale metabolic model of an organism or community that the file does not name: 30 reactions and 63 genes.

reaction | equation | compartment | EC | gene rule | PMID
Diacylglycerol phosphate kinase (cho) | ATP(4-) + diglyceride <-> proton + ADP(3-) + phosphatidate(2-) | cytosol | - | (100770430) or (100771387) or (100757224) or (100769284) or (100769779) or (100753343) or (100765113) or (100771821) or (100751991) | -
phosphatidate cytidylyltransferase | proton + CTP + phosphatidate(2-) -> Diphosphate(3-) + CDP-diacylglycerol(2-) | cytosol | - | 100761349 | -
cardiolipin synthase (cho) | CDP-diacylglycerol(2-) + phosphatidylglycerol(1-) <-> proton + CMP + cardiolipin | cytosol | 2.7.8.41 | 103159960 | -
phosphatidylinositol synthase (Homo sapiens) | myo-inositol + CDP-diacylglycerol(2-) <-> proton + 1-phosphatidyl-1D-myo-inositol(1-) + CMP | cytosol | - | 100750801 | -
phosphatidylinositol 4-kinase | ATP(4-) + 1-phosphatidyl-1D-myo-inositol(1-) -> proton + ADP(3-) + 1-phosphatidyl-1D-myo-inositol 4-phosphate(3-) | cytosol | - | (100756055) or (100770133) or (100766663) | -
phosphatidylinositol 4-phosphate 5-kinase | ATP(4-) + 1-phosphatidyl-1D-myo-inositol 4-phosphate(3-) -> proton + ADP(3-) + phosphatidylinositol 4,5-bisphosphate | cytosol | - | (100750926) or (100753298) or (100772168) | -
phosphatidyl-CMP: glycerophosphate phosphatidyltransferase | Glycerol 3-phosphate + CDP-diacylglycerol(2-) -> proton + CMP + phosphatidyl glycerol phosphate | cytosol | - | 100689449 | -
Phosphatidylglycerol phosphate phosphatase (cho) | H2O + phosphatidyl glycerol phosphate -> hydrogenphosphate + phosphatidylglycerol(1-) | cytosol | - | - | -
Diacylglycerol phosphate kinase (cho) | ATP(4-) + diglyceride <-> proton + ADP(3-) + phosphatidate(2-) | nucleus | - | (100771387) or (100770430) or (100769779) or (100751991) | -
glycerol kinase | ATP(4-) + Glycerol -> proton + ADP(3-) + Glycerol 3-phosphate | cytosol | 2.7.1.30 | (100753140) or (100770084) | -
choline phosphatase | H2O + Phosphatidylcholine -> proton + phosphatidate(2-) + Choline | Golgi apparatus | - | 100689404 | -
phospholipase A2 | H2O + Phosphatidylcholine -> proton + R total 2 position + lysophosphatidylcholine | extracellular space | - | (100754426) or (100761323) or (100764593) or (100767324) or (100755005) or (100754712) or (100754136) or (100765755) or (100756208) or (100753835) or (100761489) or (100761810) | -
phosphatidylethanolamine N-methyltransferase | phosphatidylethanolamine + 3 S-Adenosyl-L-methionine -> 3 proton + Phosphatidylcholine + 3 S-Adenosyl-L-homocysteine | endoplasmic reticulum | - | 100767954 | -
choline phosphatase | H2O + Phosphatidylcholine -> proton + phosphatidate(2-) + Choline | endoplasmic reticulum | - | (100689404) or (100752582) or (100763114) or (100770231) | -
Phosphatidylserine decarboxylase | proton + phosphatidylserine -> CO2 + phosphatidylethanolamine | mitochondrion | - | 100689093 | -
phosphatidylethanolamine N-methyltransferase | phosphatidylethanolamine + 3 S-Adenosyl-L-methionine -> 3 proton + Phosphatidylcholine + 3 S-Adenosyl-L-homocysteine | mitochondrion | - | 100767954 | -
choline phosphatase | H2O + Phosphatidylcholine -> proton + Choline + phosphatidate(2-) | mitochondrion | - | - | -
phosphatidate cytidylyltransferase | proton + phosphatidate(2-) + CTP -> Diphosphate(3-) + CDP-diacylglycerol(2-) | mitochondrion | - | 100761349 | -
ethanolamine phosphotransferase | diglyceride + CDP-ethanolamine -> proton + phosphatidylethanolamine + CMP | cytosol | 2.7.8.1 | (100773070) or (100759003) | -
Phosphatidylserine synthase cho | L-serine + phosphatidylethanolamine <-> phosphatidylserine + ethanolamin | cytosol | - | (100763873) or (100689448) | -
Ethanolamine kinase | ATP(4-) + ethanolamin -> proton + ADP(3-) + O-phosphonatoethanaminium(1-) | cytosol | 2.7.1.82 | (100766811) or (100765795) or (100770695) or (100755018) | -
phosphoethanolamine cytidyltransferase | proton + CTP + O-phosphonatoethanaminium(1-) -> Diphosphate(3-) + CDP-ethanolamine | cytosol | 2.7.7.14 | 100756894 | -
Phosphatidylserine synthase cho | L-serine + Phosphatidylcholine <-> Choline + phosphatidylserine | cytosol | 2.7.8 | 100762075 | -
Choline kinase | ATP(4-) + Choline -> proton + ADP(3-) + choline phosphate(1-) | cytosol | 2.7.1.32 | (100770695) or (100755018) | -
choline phosphate cytididyltransferase | proton + CTP + choline phosphate(1-) -> Diphosphate(3-) + CDPcholine | cytosol | 2.7.7.15 | (100689303) or (100770553) | -
choline phosphotransferase | diglyceride + CDPcholine -> proton + Phosphatidylcholine + CMP | cytosol | - | (100773070) or (100750762) | -
choline phosphatase | H2O + Phosphatidylcholine -> proton + Choline + phosphatidate(2-) | cytosol | - | (100689404) or (100752582) | -
phospholipase A2 | H2O + Phosphatidylcholine -> proton + R total 2 position + lysophosphatidylcholine | cytosol | - | (100750927) or (100754559) or (103158591) or (100770894) or (100770605) or (100751421) or (100763234) or (100768312) | -
lysophospholipase | H2O + lysophosphatidylcholine -> proton + R total + sn-Glycero-3-phosphocholine | cytosol | - | (100750927) or (100755288) or (100759021) | -
Glycerophosphodiester phosphodiesterase (Glycerophosphocholine) | H2O + sn-Glycero-3-phosphocholine -> proton + Choline + Glycerol 3-phosphate | cytosol | 3.1.4.2, 3.1.4.46 | 100772527 | -

Subsystem: GLYCEROPHOSPHOLIPID METABOLISM